Naphthalene degradation in Listeria monocytogenes serotype 4a (strain L99)
Subsystem of Path2Models BMID000000142787, a genome-scale metabolic model of Listeria monocytogenes serotype 4a (strain L99). It holds 2 reactions and 1 gene.
The model assigns no subsystems; reactions are grouped by the KEGG pathway of their KEGG reaction, so a group may be only a fragment of its pathway. Arrows are two-way because the pipeline did not curate directions.

reaction | equation | compartment | EC | gene rule | PMID
1-hydroxymethylnaphthalene:NAD+ oxidoreductase | H(+) + NADH(2-) + 1-naphthaldehyde <-> (1-naphthyl)methanol + NAD(+) | intracellular | 1.1.1.1 | lmo4a_1694 | -
(2-naphthyl)methanol:NAD+ oxidoreductase | H(+) + NADH(2-) + 2-naphthaldehyde <-> (2-naphthyl)methanol + NAD(+) | intracellular | 1.1.1.1, 1.1.1.90 | lmo4a_1694 | -